One subsystem of Path2Models BMID000000141223, a genome-scale metabolic model of Xenorhabdus nematophila (strain ATCC 19061 / DSM 3370 / LMG 1036 / NCIB 9965 / AN6): 20 reactions and 29 genes.
The model assigns no subsystems; reactions are grouped by the KEGG pathway of their KEGG reaction, so a group may be only a fragment of its pathway. Arrows are two-way because the pipeline did not curate directions.

- sedoheptulose 7-phosphate(2-) ⇌ D-glycero-beta-D-manno-heptose 7-phosphate in the intracellular. D-glycero-beta-D-manno-heptose-7-phosphate aldose-ketose-isomerase (EC 5.3.1.28), encoded by lpcA.
- H(+) + D-glycero-beta-D-manno-heptose 1,7-bisphosphate + ADP ⇌ D-glycero-beta-D-manno-heptose 7-phosphate + ATP in the intracellular. ATP:D-glycero-beta-D-manno-heptose 7-phosphate 1-phosphotransferase (EC 2.7.1.167), encoded by hldE.
- D-glycero-beta-D-manno-heptose 1,7-bisphosphate + H2O ⇌ D-glycero-beta-D-manno-heptose 1-phosphate + phosphate in the intracellular. D-glycero-beta-D-manno-heptose 1,7-bisphosphate 7-phosphohydrolase (EC 3.1.3.82), encoded by gmhB or MetaCyc_GHY4_3955_MONOMER.
- H(+) + D-glycero-beta-D-manno-heptose 1-phosphate + ATP ⇌ diphosphate(3-) + ADP-D-glycero-D-manno-heptose(2-) in the intracellular. ATP:D-glycero-beta-D-manno-heptose 1-phosphate adenylyltransferase (EC 2.7.7.70), encoded by hldE or MetaCyc_GHY4_4064_MONOMER.
- ADP-D-glycero-D-manno-heptose(2-) ⇌ ADP-L-glycero-beta-D-manno-heptose in the intracellular. ADP-D-glycero-D-manno-heptose 6-epimerase (EC 5.1.3.20), encoded by rfaD or MetaCyc_GHY4_148_MONOMER.
- H(+) + diphosphate(3-) + CMP-3-deoxy-D-manno-octulosonate ⇌ CTP(3-) + 3-deoxy-D-manno-octulosonate in the intracellular. CTP:3-deoxy-D-manno-octulosonate cytidylyltransferase (EC 2.7.7.38), encoded by kdsB or MetaCyc_GHY4_1575_MONOMER.
- phosphate + 3-deoxy-D-manno-octulosonate ⇌ 8-phosphonato-3-deoxy-D-manno-oct-2-ulosonate(3-) + H2O in the intracellular. 3-Deoxy-D-manno-octulosonate-8-phosphate 8-phosphohydrolase (EC 3.1.3.45), encoded by kdsC or MetaCyc_GHY4_4173_MONOMER.
- D-arabinose 5-phosphate + H2O + phosphoenolpyruvate ⇌ 8-phosphonato-3-deoxy-D-manno-oct-2-ulosonate(3-) + phosphate in the intracellular. phosphoenolpyruvate:D-arabinose-5-phosphate C-(1-carboxyvinyl)transferase (phosphate-hydrolysing, 2-carboxy-2-oxoethyl-forming) (EC 2.5.1.55, 4.1.2.16), encoded by kdsA or MetaCyc_GHY4_2114_MONOMER.
- holo-[acyl-carrier protein] + Kdo2-lipid A(6-) ⇌ (KDO)2-(lauroyl)-lipid IVA + myristoyl-[acyl-carrier protein] in the intracellular. R05075 (EC 2.3.1.-), encoded by lpxM.
- (KDO)2-(lauroyl)-lipid IVA + holo-[acyl-carrier protein] ⇌ a dodecanoyl-[acp] + (KDO)2-lipid IVA in the intracellular. R05146 (EC 2.3.1.-), encoded by XNC1_RS07060 or MetaCyc_GHY4_1654_MONOMER.
- H(+) + CMP + (KDO)2-lipid IVA ⇌ (KDO)-lipid IVA + CMP-3-deoxy-D-manno-octulosonate in the intracellular. CMP-3-deoxy-D-manno-oct-2-ulosonate:(KDO)-lipid IVA 3-deoxy-D-manno-oct-2-ulosonate transferase (EC 2.4.99.13), encoded by waaA or MetaCyc_GHY4_160_MONOMER.
- H(+) + (KDO)-lipid IVA + CMP ⇌ lipid IVA(4-) + CMP-3-deoxy-D-manno-octulosonate in the intracellular. CMP-3-deoxy-D-manno-oct-2-ulosonate:lipid IVA 3-deoxy-D-manno-oct-2-ulosonate transferase (EC 2.4.99.12), encoded by waaA or MetaCyc_GHY4_160_MONOMER.
- H(+) + lipid IVA(4-) + ADP ⇌ lipid A disaccharide + ATP in the intracellular. ATP:2,3,2',3'-tetrakis(3-hydroxytetradecanoyl)-D-glucosaminyl-beta-D-1,6-glucosaminyl-alpha-phosphate 4-O'-phosphotransferase (EC 2.7.1.130), encoded by lpxK or MetaCyc_GHY4_1573_MONOMER.
- H(+) + lipid A disaccharide + UDP ⇌ UDP-2,3-bis(3-hydroxytetradecanoyl)-D-glucosamine(2-) + lipid X(2-) in the intracellular. UDP-2,3-bis(3-hydroxytetradecanoyl)glucosamine:2,3-bis-(3-hydroxytetradecanoyl)-alpha-D-glucosaminyl-1-phosphate 2,3-bis(3-hydroxytetradecanoyl)-glucosaminyltransferase (EC 2.4.1.182), encoded by lpxB or MetaCyc_GHY4_3970_MONOMER.
- 2 H(+) + lipid X(2-) + UMP(2-) ⇌ UDP-2,3-bis(3-hydroxytetradecanoyl)-D-glucosamine(2-) + H2O in the intracellular. UDP-2,3-bis[(3R)-3-hydroxymyristoyl]-alpha-D-glucosamine 2,3-bis[(3R)-3-hydroxymyristoyl]-beta-D-glucosaminyl 1-phosphate phosphohydrolase (EC 3.6.1.54), encoded by lpxH or MetaCyc_GHY4_925_MONOMER.
- UDP-2,3-bis(3-hydroxytetradecanoyl)-D-glucosamine(2-) + holo-[acyl-carrier protein] ⇌ (3R)-3-Hydroxytetradecanoyl-[acyl-carrier protein] + UDP-3-O-[(3R)-3-hydroxytetradecanoyl]-D-glucosamine(1-) in the intracellular. (3R)-3-hydroxymyristoyl-[acyl-carrier protein]:UDP-3-O-[(3R)-3-hydroxymyristoyl]-alpha-D-glucosamine N-acetyltransferase (EC 2.3.1.191), encoded by XNC1_RS00585 or lpxD.
- UDP-3-O-[(3R)-3-hydroxytetradecanoyl]-N-acetyl-alpha-D-glucosamine + holo-[acyl-carrier protein] ⇌ (3R)-3-Hydroxytetradecanoyl-[acyl-carrier protein] + UDP-N-acetyl-alpha-D-glucosamine(2-) in the intracellular. (R)-3-Hydroxytetradecanoly-[acyl-carrier-protein]:UDP-N-acetyl-glucosamine 3-O-(3-hydroxytetradecanoyl)transferase (EC 2.3.1.129), encoded by lpxA.
- H2O + UDP-3-O-[(3R)-3-hydroxytetradecanoyl]-N-acetyl-alpha-D-glucosamine ⇌ UDP-3-O-[(3R)-3-hydroxytetradecanoyl]-D-glucosamine(1-) + acetate in the intracellular. UDP-3-O-[(3R)-3-hydroxymyristoyl]-N-acetylglucosamine amidohydrolase (EC 3.5.1.108), encoded by lpxC or MetaCyc_GHY4_1068_MONOMER.
- H2O + D-glycero-alpha-D-manno-heptose 1,7-bisphosphate ⇌ D-glycero-alpha-D-manno-heptose 1-phosphate + phosphate in the intracellular. D-glycero-alpha-D-manno-heptose 1,7-bisphosphate 7-phosphohydrolase (EC 3.1.3.83), encoded by gmhB.
- sedoheptulose 7-phosphate(2-) ⇌ D-glycero-alpha-D-manno-heptose 7-phosphate in the intracellular. D-glycero-alpha-D-manno-heptose 7-phosphate aldose-ketose-isomerase (EC 5.3.1.28), encoded by lpcA.

Genes: kdsB, MetaCyc_GHY4_1575_MONOMER, kdsC, MetaCyc_GHY4_4173_MONOMER, lpxK, MetaCyc_GHY4_1573_MONOMER, lpxB, MetaCyc_GHY4_3970_MONOMER, lpcA, gmhB, MetaCyc_GHY4_3955_MONOMER, hldE, MetaCyc_GHY4_4064_MONOMER, XNC1_RS07060, MetaCyc_GHY4_1654_MONOMER, lpxM, waaA, MetaCyc_GHY4_160_MONOMER, rfaD, MetaCyc_GHY4_148_MONOMER, lpxH, MetaCyc_GHY4_925_MONOMER, kdsA, MetaCyc_GHY4_2114_MONOMER, XNC1_RS00585, lpxD, lpxC, MetaCyc_GHY4_1068_MONOMER, lpxA

Subsystem: Lipopolysaccharide biosynthesis